Path2Models BMID000000141485: Sulfur metabolism
Organism: Rickettsia typhi str. B9991CWPP
2 reactions and 1 gene.
The model assigns no subsystems; reactions are grouped by the KEGG pathway of their KEGG reaction, so a group may be only a fragment of its pathway. Arrows are two-way because the pipeline did not curate directions.

1. 3'-Phospho-5'-adenylyl sulfate 3'-phosphohydrolase, EC 3.1.3.7
   H2O + 3'-phosphoadenosine-5'-phosphosulfate <=> adenosine 5'-phosphosulfate + phosphate  (intracellular)
   Genes: RTB9991CWPP_01405
   KEGG R00508

2. ATP:adenylylsulfate 3'-phosphotransferase, EC 2.7.1.25
   H(+) + 3'-phosphoadenosine-5'-phosphosulfate + ADP <=> adenosine 5'-phosphosulfate + ATP  (intracellular)
   Genes: RTB9991CWPP_01405
   KEGG R00509